A KEGG organism pathway
Organism: Leclercia sp. Colony189 (Prokaryotes > Bacteria > Enterobacteria > Leclercia)
Derived from the reference map by orthology, which does not show that the pathway is active here.

[Genes]
- GNG29_12005: glycoside hydrolase family 2 [K01192; EC 3.2.1.25]
- GNG29_02670: family 20 glycosylhydrolase [K12373; EC 3.2.1.52]

Name of this pathway: Lysosome - Leclercia sp. Colony189
KEGG pathway ler04142
Class: Cellular Processes > Transport and catabolism
